Hydrogen Metabolism in an organism or community that the file does not name
Subsystem of iCce806 (desmondlun/MOST), a genome-scale metabolic model of an organism or community that the file does not name. It holds 3 reactions and 7 genes.

reaction | equation | compartment | EC | gene rule | PMID
r_HDH_1: Bidirectional hydrogenase nad nadh | H2 + NAD+ ⇌ H+ + Nicotinamide adenine dinucleotide reduced | cytosol | 1.12.1.2 | cce_2316 and cce_2315 and cce_2317 and cce_2319 and cce_2318 | -
r_HDH_2: Bidirectional Hydrogenase nadp nadph | H2 + NADP+ ⇌ H+ + Nicotinamide adenine dinucleotide phosphate reduced | cytosol | 1.12.1.2 | cce_2316 and cce_2315 and cce_2317 and cce_2319 and cce_2318 | -
r_UPHYDR: Uptake_Hydrogenase | 2 ferredoxin oxidixed form 2Fe 2S type + H2 → 2 ferredoxin reduced form 2Fe 2S type + 2 H+ | cytosol | 1.12.1.2 | cce_1064 and cce_1063 | -

Genes: cce_2316, cce_2315, cce_2317, cce_2319, cce_2318, cce_1064, cce_1063